Organism: Mus musculus
Category: Metabolic
Propagated by homology from PW025417

Reactions among these elements:
1. Dihydroxyacetone phosphate + NADH => Glycerol 3-phosphate + NAD; catalyst: Glycerol-3-phosphate dehydrogenase [NAD(+)], cytoplasmic (Gpd1)
2. γ-Linolenoyl-CoA + Glycerol 3-phosphate => Coenzyme A + LysoPA(18:3(6Z,9Z,12Z)/0:0); catalyst: Glycerol-3-phosphate acyltransferase (Gpam)
3. LysoPA(18:3(6Z,9Z,12Z)/0:0) + Oleoyl-CoA => Coenzyme A + PA(18:3(6Z,9Z,12Z)/18:1(9Z)); catalyst: 1-Acyl-sn-glycerol-3-phosphate acyltransferase
4. PA(18:3(6Z,9Z,12Z)/18:1(9Z)) + Water => DG(18:3(6Z,9Z,12Z)/18:1(9Z)/0:0) + Phosphate; catalyst: Phosphatidate phosphatase
5. DG(18:3(6Z,9Z,12Z)/18:1(9Z)/0:0) + Eicosapentaenoyl-CoA => TG(18:3(6Z,9Z,12Z)/18:1(9Z)/20:5(5Z,8Z,11Z,14Z,17Z)) + Coenzyme A; catalyst: Diacylglycerol O-acyltransferase

Proteins:
Glycerol-3-phosphate dehydrogenase [NAD(+)], cytoplasmic (Gpd1, P13707); Glycerol-3-phosphate dehydrogenase [NAD(+)], cytoplasmic (Gpd1, Q5DTS5); Glycerol-3-phosphate acyltransferase; 1-acyl-sn-glycerol-3-phosphate acyltransferase

Genes in the diagram:
Gpam, Agpat1, Lpin1, Dgat1

Metabolites:
Coenzyme A; DG(18:3(6Z,9Z,12Z)/18:1(9Z)/0:0); Dihydroxyacetone phosphate; Eicosapentaenoyl-CoA; Glycerol 3-phosphate; Hydrogen Ion; LysoPA(18:3(6Z,9Z,12Z)/0:0); NAD; NADH; Oleoyl-CoA; PA(18:3(6Z,9Z,12Z)/18:1(9Z)); Phosphate; TG(18:3(6Z,9Z,12Z)/18:1(9Z)/20:5(5Z,8Z,11Z,14Z,17Z)); Water; γ-Linolenoyl-CoA

Summary:
A triglyceride (TG, triacylglycerol, TAG, or triacylglyceride) is an ester derived from glycerol and three fatty acids. Triglycerides are the main constituents of body fat in humans and other animals, as well as vegetable fat. They are also present in the blood to enable the bidirectional transference of adipose fat and blood glucose from the liver, and are a major component of human skin oils. (Wikipedia) De novo biosynthesis of triglycerides is also known as the phosphatidic acid pathway, and it is mainly associated with the liver and adipose tissue. All membrane-localized enzymes are coloured dark green in the image. First, dihydroxyacetone phosphate (or glycerone phosphate) from glycolysis is used by the cytosolic enzyme glycerol-3-phosphate dehydrogenase [NAD(+)] to synthesize sn-glycerol 3-phosphate. Second, the mitochondrial outer membrane enzyme glycerol-3-phosphate acyltransferase esterifies an acyl-group to the sn-1 position of sn-glycerol 3-phosphate to form 1-acyl-sn-glycerol 3-phosphate (lysophosphatidic acid or LPA). The next three steps are localized to the endoplasmic reticulum membrane. The enzyme 1-acyl-sn-glycerol-3-phosphate acyltransferase converts LPA into phosphatidic acid (1,2-diacyl-sn-glycerol 3-phosphate) by esterifying an acyl-group to the sn-2 position of the glycerol backbone. Next, magnesium-dependent phosphatidate phosphatase catalyzes the conversion of phosphatidic acid into diacylglycerol. Last, the enzyme diacylglycerol O-acyltransferase synthesizes triacylglycerol from diacylglycerol and a fatty acyl-CoA.

Pathway: De Novo Triacylglycerol Biosynthesis TG(18:3(6Z,9Z,12Z)/18:1(9Z)/20:5(5Z,8Z,11Z,14Z,17Z)) (PW139429)